One subsystem of GCF_000203855.3_ASM20385v3_genomic (zimmmermann-kogadeeva-group/GEMsembler), a genome-scale metabolic model of an organism or community that the file does not name: 15 reactions and 1 gene.

1. Adenosine 5'-monophosphate phosphohydrolase, EC 3.1.3.5
   H2O + AMP => Phosphate + Adenosine  (cytosol)
   Genes: NC_004567.2_2024977_2024222

2. Cytidine-5'-monophosphate phosphohydrolase, EC 3.1.3.5
   H2O + CMP => Phosphate + Cytidine  (cytosol)
   Genes: NC_004567.2_2024977_2024222

3. Uridine 5'-monophosphate phosphohydrolase, EC 3.1.3.5
   H2O + UMP => Phosphate + Uridine  (cytosol)
   Genes: NC_004567.2_2024977_2024222

4. Inosine 5'-monophosphate phosphohydrolase, EC 3.1.3.5
   H2O + IMP => Phosphate + Inosine  (cytosol)
   Genes: NC_004567.2_2024977_2024222

5. Guanosine 5'-monophosphate phosphohydrolase, EC 3.1.3.5
   H2O + GMP => Phosphate + Guanosine  (cytosol)
   Genes: NC_004567.2_2024977_2024222

6. Thymidylate 5'-phosphohydrolase, EC 3.1.3.5
   H2O + dTMP => Phosphate + Thymidine  (cytosol)
   Genes: NC_004567.2_2024977_2024222

7. 2'-Deoxycytidine 5'-monophosphate phosphohydrolase, EC 3.1.3.5
   H2O + dCMP => Phosphate + Deoxycytidine  (cytosol)
   Genes: NC_004567.2_2024977_2024222

8. 2'-Deoxyguanosine 5'-monophosphate phosphohydrolase, EC 3.1.3.5
   H2O + dGMP => Phosphate + Deoxyguanosine  (cytosol)
   Genes: NC_004567.2_2024977_2024222

9. 2'-Deoxyadenosine 5'-monophosphate phosphohydrolase, EC 3.1.3.5
   H2O + dAMP => Phosphate + Deoxyadenosine  (cytosol)
   Genes: NC_004567.2_2024977_2024222

10. 2'-Deoxyuridine 5'-monophosphate phosphohydrolase, EC 3.1.3.5
   H2O + dUMP => Phosphate + Deoxyuridine  (cytosol)
   Genes: NC_004567.2_2024977_2024222

11. Nicotinamide ribonucleotide phosphohydrolase, EC 3.1.3.5
   H2O + Nicotinamide ribonucleotide => Phosphate + N-Ribosylnicotinamide  (cytosol)
   Genes: NC_004567.2_2024977_2024222

12. Xanthosine 5'-phosphate phosphohydrolase, EC 3.1.3.5
   H2O + XMP => Phosphate + Xanthosine  (cytosol)
   Genes: NC_004567.2_2024977_2024222

13. Nicotinate D-ribonucleotide phosphohydrolase, EC 3.1.3.5
   H2O + Nicotinate ribonucleotide => Phosphate + Nicotinate D-ribonucleoside  (cytosol)
   Genes: NC_004567.2_2024977_2024222

14. 5'-ribonucleotide phosphohydrolase, EC 3.1.3.5
   H2O + 5'-Ribonucleotide => Phosphate + H+ + Ribonucleoside  (cytosol)
   Genes: NC_004567.2_2024977_2024222

15. 5'-nucleotidase (dIMP), EC 3.1.3.5
   H2O + dIMP => Phosphate + Deoxyinosine  (cytosol)
   Genes: NC_004567.2_2024977_2024222

Subsystem: NAD salvage pathway III (to nicotinamide riboside)